A KEGG organism pathway
Organism: Synechocystis sp. PCC 6803 GT-I (Prokaryotes > Bacteria > Cyanobacteriota > Synechocystis)
Projected from a reference pathway through KEGG orthologs, so not all of it need apply to this organism.

Reaction sequence 1
1. UMP <=> UDP. ATP + UMP <=> ADP + UDP (R00158, EC 2.7.4.22). Catalysed by uridylate kinase: pyrH (SYNGTI_1986).
2. UDP <=> UTP. ATP + UDP <=> ADP + UTP (R00156, EC 2.7.4.6). Catalysed by nucleoside-diphosphate kinase: ndkR (SYNGTI_2024).
3. UTP => CTP. ATP + UTP + Ammonia <=> ADP + Orthophosphate + CTP (R00571, EC 6.3.4.2). Catalysed by CTP synthase: pyrG (SYNGTI_1724). Alternatively: ATP + UTP + L-Glutamine + H2O <=> ADP + Orthophosphate + CTP + L-Glutamate (R00573, EC 6.3.4.2). Catalysed by CTP synthase: pyrG.
4. CTP <=> CDP. ATP + CDP <=> ADP + CTP (R00570, EC 2.7.4.6). Catalysed by nucleoside-diphosphate kinase: ndkR.

Reaction sequence 2
1. ADP => dADP. dADP + Thioredoxin disulfide + H2O <=> Thioredoxin + ADP (R02017, EC 1.17.4.1). Catalysed by ribonucleoside-diphosphate reductase alpha chain: nrdA (SYNGTI_1759); ribonucleoside-diphosphate reductase beta chain: slr0591 (SYNGTI_3145).
2. dADP => dATP. ATP + dADP <=> ADP + dATP (R01137, EC 2.7.4.6). Catalysed by nucleoside-diphosphate kinase: ndkR.
3. New starting compound: GDP => dGDP. dGDP + Thioredoxin disulfide + H2O <=> GDP + Thioredoxin (R02019, EC 1.17.4.1). Catalysed by ribonucleoside-diphosphate reductase alpha chain: nrdA; ribonucleoside-diphosphate reductase beta chain: slr0591.
4. dGDP => dGTP. ATP + dGDP <=> ADP + dGTP (R01857, EC 2.7.4.6). Catalysed by nucleoside-diphosphate kinase: ndkR.
5. New starting compound: CDP => dCDP. dCDP + Thioredoxin disulfide + H2O <=> Thioredoxin + CDP (R02024, EC 1.17.4.1). Catalysed by ribonucleoside-diphosphate reductase alpha chain: nrdA; ribonucleoside-diphosphate reductase beta chain: slr0591.
6. dCDP <=> dCTP. ATP + dCDP <=> ADP + dCTP (R02326, EC 2.7.4.6). Catalysed by nucleoside-diphosphate kinase: ndkR.
7. New starting compound: UDP => dUDP. dUDP + Thioredoxin disulfide + H2O <=> Thioredoxin + UDP (R02018, EC 1.17.4.1). Catalysed by ribonucleoside-diphosphate reductase alpha chain: nrdA; ribonucleoside-diphosphate reductase beta chain: slr0591.
8. dUDP <=> dUTP. ATP + dUDP <=> ADP + dUTP (R02331, EC 2.7.4.6). Catalysed by nucleoside-diphosphate kinase: ndkR.

Reaction sequence 3
1. L-Glutamine => Carbamoyl phosphate. 2 ATP + L-Glutamine + HCO3- + H2O <=> 2 ADP + Orthophosphate + L-Glutamate + Carbamoyl phosphate (R00575, EC 6.3.5.5). Catalysed by carbamoyl-phosphate synthase large subunit: slr1616 (SYNGTI_0334), carB (SYNGTI_2439); carbamoyl-phosphate synthase small subunit: carA (SYNGTI_2990).
2. Carbamoyl phosphate => N-Carbamoyl-L-aspartate. Carbamoyl phosphate + L-Aspartate <=> Orthophosphate + N-Carbamoyl-L-aspartate (R01397, EC 2.1.3.2). Catalysed by aspartate carbamoyltransferase catalytic subunit: pyrB (SYNGTI_1677).
3. N-Carbamoyl-L-aspartate <=> (S)-Dihydroorotate. (S)-Dihydroorotate + H2O <=> N-Carbamoyl-L-aspartate (R01993, EC 3.5.2.3). Catalysed by dihydroorotase: pyrC (SYNGTI_1967), pyrC (SYNGTI_0375).
4. (S)-Dihydroorotate <=> Orotate. (S)-Dihydroorotate + Fumarate <=> Orotate + Succinate (R01867, EC 1.3.98.1). Catalysed by dihydroorotate dehydrogenase (fumarate): sll0744 (SYNGTI_2807). Alternatively: (S)-Dihydroorotate + Quinone <=> Orotate + Hydroquinone (R01868, EC 1.3.5.2). Catalysed by dihydroorotate dehydrogenase: pyrD (SYNGTI_2922).
5. Orotate + 5-Phospho-alpha-D-ribose 1-diphosphate <=> Orotidine 5'-phosphate. Orotidine 5'-phosphate + Diphosphate <=> Orotate + 5-Phospho-alpha-D-ribose 1-diphosphate (R01870, EC 2.4.2.10). Catalysed by orotate phosphoribosyltransferase: umpS (SYNGTI_2113).
6. Orotidine 5'-phosphate => UMP. Orotidine 5'-phosphate <=> UMP + CO2 (R00965, EC 4.1.1.23). Catalysed by orotidine-5'-phosphate decarboxylase: pyrF (SYNGTI_1237).

Reaction sequence 4 (genes listed for only part of it)
1. UDP => dUDP. Reaction R02018 (nrdA, slr0591), as in step 7 of reaction sequence 2.
2. dUDP <=> dUTP. Reaction R02331 (ndkR), as in step 8 of reaction sequence 2.
3. dUTP => dUMP. Reaction R02100. No gene is listed for this step.
4. dUMP => dTMP. 5,10-Methylenetetrahydrofolate + dUMP + NADPH + H+ <=> Tetrahydrofolate + dTMP + NADP+ (R06613, EC 2.1.1.148). Catalysed by thymidylate synthase (FAD): dgt (SYNGTI_0498).
5. dTMP => dTDP. ATP + dTMP <=> ADP + dTDP (R02094, EC 2.7.4.9). Catalysed by dTMP kinase: slr0379 (SYNGTI_2134).
6. dTDP <=> dTTP. ATP + dTDP <=> ADP + dTTP (R02093, EC 2.7.4.6). Catalysed by nucleoside-diphosphate kinase: ndkR.

Further reactions
* Uracil => UMP. UMP + Diphosphate <=> Uracil + 5-Phospho-alpha-D-ribose 1-diphosphate (R00966, EC 2.4.2.9). Catalysed by uracil phosphoribosyltransferase: upp (SYNGTI_0192); pyrimidine operon attenuation protein / uracil phosphoribosyltransferase: pyrR (SYNGTI_2441).
* UMP => Uridine. UMP + H2O <=> Uridine + Orthophosphate (R00963, EC 3.1.3.5). Catalysed by 5'/3'-nucleotidase: surE (SYNGTI_0906), surE (SYNGTI_3121); 5'-nucleotidase / UDP-sugar diphosphatase: slr0306 (SYNGTI_2709).
* dUMP => dUDP. ATP + dUMP <=> ADP + dUDP (R02098, EC 2.7.4.9). Catalysed by dTMP kinase: slr0379.
* dUMP => Deoxyuridine. dUMP + H2O <=> Deoxyuridine + Orthophosphate (R02102, EC 3.1.3.5). Catalysed by 5'/3'-nucleotidase: surE; 5'-nucleotidase / UDP-sugar diphosphatase: slr0306.
* dTMP => Thymidine. dTMP + H2O <=> Thymidine + Orthophosphate (R01569, EC 3.1.3.5). Catalysed by 5'/3'-nucleotidase: surE; 5'-nucleotidase / UDP-sugar diphosphatase: slr0306.
* dTTP => dTMP. dTTP + H2O <=> dTMP + Diphosphate (R11323, EC 3.6.1.-). Catalysed by nucleoside triphosphate pyrophosphatase: maf (SYNGTI_1851).
* UTP => UMP. UTP + H2O <=> UMP + Diphosphate (R00662, EC 3.6.1.-). Catalysed by nucleoside triphosphate pyrophosphatase: maf.
* CTP => CMP. CTP + H2O <=> CMP + Diphosphate (R00515, EC 3.6.1.-). Catalysed by nucleoside triphosphate pyrophosphatase: maf.
* Cytosine => Uracil. Cytosine + H2O <=> Uracil + Ammonia (R00974, EC 3.5.4.1). Catalysed by cytosine/creatinine deaminase: codA (SYNGTI_0953).
* CMP => Cytidine. CMP + H2O <=> Cytidine + Orthophosphate (R00511, EC 3.1.3.5). Catalysed by 5'/3'-nucleotidase: surE; 5'-nucleotidase / UDP-sugar diphosphatase: slr0306.
* CMP <=> CDP. ATP + CMP <=> ADP + CDP (R00512, EC 2.7.4.25). Catalysed by pantoate ligase / CMP/dCMP kinase: panC_kcy (SYNGTI_1590).
* dCMP => Deoxycytidine. dCMP + H2O <=> Deoxycytidine + Orthophosphate (R01664, EC 3.1.3.5). Catalysed by 5'/3'-nucleotidase: surE; 5'-nucleotidase / UDP-sugar diphosphatase: slr0306.
* dCMP <=> dCDP. ATP + dCMP <=> ADP + dCDP (R01665, EC 2.7.4.25). Catalysed by pantoate ligase / CMP/dCMP kinase: panC_kcy.
* 2'-Deoxy-5-hydroxymethylcytidine-5'-diphosphate => 2'-Deoxy-5-hydroxymethylcytidine-5'-triphosphate. 2'-Deoxy-5-hydroxymethylcytidine-5'-diphosphate + ATP <=> 2'-Deoxy-5-hydroxymethylcytidine-5'-triphosphate + ADP (R00139, EC 2.7.4.6). Catalysed by nucleoside-diphosphate kinase: ndkR.
* dCTP => dUTP. dCTP + H2O <=> dUTP + Ammonia (R02325, EC 3.5.4.13). Catalysed by dCTP deaminase: sll1258 (SYNGTI_1574).
* 5-Methylcytosine => Thymine. 5-Methylcytosine + H2O <=> Thymine + Ammonia (R01411, EC 3.5.4.1). Catalysed by cytosine/creatinine deaminase: codA.
* 3'-UMP => Uridine. 3'-UMP + H2O <=> Uridine + Orthophosphate (R01877, EC 3.1.3.6). Catalysed by 5'/3'-nucleotidase: surE.
* 3'-CMP => Cytidine. 3'-CMP + H2O <=> Cytidine + Orthophosphate (R02370, EC 3.1.3.6). Catalysed by 5'/3'-nucleotidase: surE.

This pathway is Pyrimidine metabolism - Synechocystis sp. PCC 6803 GT-I.
KEGG pathway syt00240
Class: Metabolism > Nucleotide metabolism

Modules complete in this genome
* Pyrimidine ribonucleotide biosynthesis, UMP => UDP/UTP,CDP/CTP (M00052)
* Deoxyribonucleotide biosynthesis, ADP/GDP/CDP/UDP => dATP/dGTP/dCTP/dUTP (M00053)
